Cholesterol metabolism in Staphylococcus epidermidis BCM HMP0060
Subsystem of AGORA2 Staphylococcus epidermidis BCM HMP0060, a genome-scale metabolic model of Staphylococcus epidermidis BCM HMP0060, version 2.01. It holds 4 reactions and 4 genes.

reaction | equation | compartment | EC | gene rule | PMID
Dimethylallyltranstransferase | Dimethylallyl diphosphate + Isopentenyl diphosphate → Geranyl diphosphate + Diphosphate | cytosol | 2.5.1.1 | HMPREF0789_RS03135 and unknown genes | -
Geranyltranstransferase | Geranyl diphosphate + Isopentenyl diphosphate → Farnesyl diphosphate + Diphosphate | cytosol | 2.5.1.10 | (HMPREF0789_RS03135 and unknown genes or HMPREF0789_RS03135 | -
Farnesyltranstransferase | Farnesyl diphosphate + Isopentenyl diphosphate → 2-trans,6-trans,10-trans-geranylgeranyl diphosphate(3-) + Diphosphate | cytosol | 2.5.1.29 | HMPREF0789_RS0112000 or HMPREF0789_RS03330 | -
Farnesyltranstransferase (Trans, Trans, Cis-Geranylgeranyl Diphosphate-Generating) | Farnesyl diphosphate + Isopentenyl diphosphate → Diphosphate + trans,trans,cis-Geranylgeranyl diphosphate | cytosol | 2.5.1.- | HMPREF0789_RS04315 | -